A KEGG organism pathway
Organism: Mannheimia varigena USDA-ARS-USMARC-1388 (Prokaryotes > Bacteria > other Gammaproteobacteria > Mannheimia)
Derived from the reference map by orthology, which does not show that the pathway is active here.
Only part of this genome's gene assignments is listed here.

Reaction sequence 1 (genes listed for only part of it)
(1) Sulfate => Adenylyl sulfate. ATP + Sulfate <=> Diphosphate + Adenylyl sulfate (R00529, EC 2.7.7.4). Catalysed by sulfate adenylyltransferase subunit 1: X875_9410; sulfate adenylyltransferase subunit 2: X875_9420.
(2) Adenylyl sulfate => 3'-Phosphoadenylyl sulfate. Reaction R00509.
(3) 3'-Phosphoadenylyl sulfate => Sulfite. Thioredoxin + 3'-Phosphoadenylyl sulfate <=> Thioredoxin disulfide + Sulfite + Adenosine 3',5'-bisphosphate (R02021, EC 1.8.4.8). Catalysed by phosphoadenosine phosphosulfate reductase: X875_9430.
(4) Sulfite => Hydrogen sulfide. Hydrogen sulfide + 3 NADP+ + 3 H2O <=> Sulfite + 3 NADPH + 3 H+ (R00858, EC 1.8.1.2). Catalysed by sulfite reductase (NADPH) flavoprotein alpha-component: X875_840, X875_9400; sulfite reductase (NADPH) hemoprotein beta-component: X875_9390.

Further reactions
* Hydrogen sulfide => L-Cysteine. O-Acetyl-L-serine + Hydrogen sulfide <=> L-Cysteine + Acetate (R00897, EC 2.5.1.47). Catalysed by cysteine synthase: X875_5780.

This pathway is Sulfur cycle - Mannheimia varigena USDA-ARS-USMARC-1388.
KEGG pathway mve01320
Class: Pathway map

Modules complete in this genome
* Cysteine biosynthesis, serine => cysteine (M00021)
